Transport, periplasmatic in Escherichia coli 96 0497 (part 6 of 6)
Subsystem of AGORA2 Escherichia coli 96 0497, a genome-scale metabolic model of Escherichia coli 96 0497, version 2.01. It holds 1163 reactions.

- SCH 57871 Glucuronide [extracellular space] <=> SCH 57871 Glucuronide [periplasm]. SCH 57871 Glucuronide diffusion extracellular to periplasm, no gene assigned.
- H+ [periplasm] + SCH 57871 Glucuronide [periplasm] => H+ [cytosol] + SCH 57871 Glucuronide [cytosol]. Glucuronate transport in via proton symport SCH 57871 Glucuronide, periplasmatic, no gene assigned.
- SCH 57871 [cytosol] => SCH 57871 [periplasm]. beta-glucuronidase reaction product export SCH 57871, periplasmatic, no gene assigned.
- SCH 57871 [extracellular space] <=> SCH 57871 [periplasm]. SCH 57871 diffusion extracellular to periplasm, no gene assigned.
- selenite [extracellular space] <=> selenite [periplasm]. selenite diffusion extracellular to periplasm, no gene assigned.
- selenate [extracellular space] <=> selenate [periplasm]. selenate diffusion extracellular to periplasm, no gene assigned.
- D-serine [extracellular space] <=> D-serine [periplasm]. D-serine diffusion extracellular to periplasm, no gene assigned.
- H+ [periplasm] + D-serine [periplasm] <=> H+ [cytosol] + D-serine [cytosol]. d_Serine transport via proton symport, periplasmatic, no gene assigned.
- L-serine [extracellular space] <=> L-serine [periplasm]. L-serine diffusion extracellular to periplasm, no gene assigned.
- H+ [periplasm] + L-serine [periplasm] => H+ [cytosol] + L-serine [cytosol]. Major Facilitator (Mfs) Tcdb:2.A.18.8.1, periplasmatic, no gene assigned.
- L-serine [periplasm] <=> L-serine [cytosol]. Major Facilitator (Mfs) Tcdb:2.A.1.44.1, periplasmatic, no gene assigned.
- Nw 1689 Acyl Glucuronide [extracellular space] <=> Nw 1689 Acyl Glucuronide [periplasm]. Nw 1689 Acyl Glucuronide diffusion extracellular to periplasm, no gene assigned.
- H+ [periplasm] + Nw 1689 Acyl Glucuronide [periplasm] => H+ [cytosol] + Nw 1689 Acyl Glucuronide [cytosol]. Glucuronate transport in via proton symport Nw 1689 Acyl Glucuronide, periplasmatic, no gene assigned.
- Nw 1689 (N-Dealkylated Safinamide) [cytosol] => Nw 1689 (N-Dealkylated Safinamide) [periplasm]. beta-glucuronidase reaction product export Nw 1689 (N-Dealkylated Safinamide), periplasmatic, no gene assigned.
- Nw 1689 (N-Dealkylated Safinamide) [extracellular space] <=> Nw 1689 (N-Dealkylated Safinamide) [periplasm]. Nw 1689 (N-Dealkylated Safinamide) diffusion extracellular to periplasm, no gene assigned.
- Sulfathiazole Glucuronide [extracellular space] <=> Sulfathiazole Glucuronide [periplasm]. Sulfathiazole Glucuronide diffusion extracellular to periplasm, no gene assigned.
- H+ [periplasm] + Sulfathiazole Glucuronide [periplasm] => H+ [cytosol] + Sulfathiazole Glucuronide [cytosol]. Glucuronate transport in via proton symport Sulfathiazole Glucuronide, periplasmatic, no gene assigned.
- Sulfathiazole [cytosol] => Sulfathiazole [periplasm]. beta-glucuronidase reaction product export Sulfathiazole, periplasmatic, no gene assigned.
- Sulfathiazole [extracellular space] <=> Sulfathiazole [periplasm]. Sulfathiazole diffusion extracellular to periplasm, no gene assigned.
- Siroheme [extracellular space] <=> Siroheme [periplasm]. Siroheme diffusion extracellular to periplasm, no gene assigned.
- ATP [cytosol] + H2O [cytosol] + Siroheme [periplasm] => ADP [cytosol] + H+ [cytosol] + phosphate [cytosol] + Siroheme [cytosol]. Siroheme transport via ABC system, periplasmatic, no gene assigned.
- simvastatin-acyl-glucuronide [extracellular space] <=> simvastatin-acyl-glucuronide [periplasm]. simvastatin-acyl-glucuronide diffusion extracellular to periplasm, no gene assigned.
- H+ [periplasm] + simvastatin-acyl-glucuronide [periplasm] => H+ [cytosol] + simvastatin-acyl-glucuronide [cytosol]. Glucuronate transport in via proton symport simvastatin-acyl-glucuronide, periplasmatic, no gene assigned.
- 2-Sulfamoylacetylphenol Glucuronide [extracellular space] <=> 2-Sulfamoylacetylphenol Glucuronide [periplasm]. 2-Sulfamoylacetylphenol Glucuronide diffusion extracellular to periplasm, no gene assigned.
- H+ [periplasm] + 2-Sulfamoylacetylphenol Glucuronide [periplasm] => H+ [cytosol] + 2-Sulfamoylacetylphenol Glucuronide [cytosol]. Glucuronate transport in via proton symport 2-Sulfamoylacetylphenol Glucuronide, periplasmatic, no gene assigned.
- 2-Sulfamoylacetylphenol [cytosol] => 2-Sulfamoylacetylphenol [periplasm]. beta-glucuronidase reaction product export 2-Sulfamoylacetylphenol, periplasmatic, no gene assigned.
- 2-Sulfamoylacetylphenol [extracellular space] <=> 2-Sulfamoylacetylphenol [periplasm]. 2-Sulfamoylacetylphenol diffusion extracellular to periplasm, no gene assigned.
- simvastatin dihydroxy acid form [cytosol] => simvastatin dihydroxy acid form [periplasm]. beta-glucuronidase reaction product export simvastatin dihydroxy acid form, periplasmatic, no gene assigned.
- simvastatin dihydroxy acid form [extracellular space] <=> simvastatin dihydroxy acid form [periplasm]. simvastatin dihydroxy acid form diffusion extracellular to periplasm, no gene assigned.
- SN38 glucuronide [extracellular space] <=> SN38 glucuronide [periplasm]. SN38 glucuronide diffusion extracellular to periplasm, no gene assigned.
- H+ [periplasm] + SN38 glucuronide [periplasm] => H+ [cytosol] + SN38 glucuronide [cytosol]. Glucuronate transport in via proton symport SN38 glucuronide, periplasmatic, no gene assigned.
- SN-38 [cytosol] => SN-38 [periplasm]. beta-glucuronidase reaction product export SN-38 (active metabolite of irinotecan), periplasmatic, no gene assigned.
- SN-38 [extracellular space] <=> SN-38 [periplasm]. SN-38 diffusion extracellular to periplasm, no gene assigned.
- sulfate [extracellular space] <=> sulfate [periplasm]. sulfate diffusion extracellular to periplasm, no gene assigned.
- H+ [periplasm] + sulfate [periplasm] <=> H+ [cytosol] + sulfate [cytosol]. sulfate transport in via proton symport, periplasmatic, no gene assigned.
- ATP [cytosol] + H2O [cytosol] + sulfate [periplasm] => ADP [cytosol] + H+ [cytosol] + phosphate [cytosol] + sulfate [cytosol]. sulfate transport via ABC system, periplasmatic (EC 3.6.3.25), no gene assigned.
- Spermidine [extracellular space] <=> Spermidine [periplasm]. Spermidine diffusion extracellular to periplasm, no gene assigned.
- ATP [cytosol] + H2O [cytosol] + Spermidine [periplasm] => ADP [cytosol] + H+ [cytosol] + phosphate [cytosol] + Spermidine [cytosol]. spermidine transport via ABC system, periplasmatic (EC 3.6.3.31), no gene assigned.
- Sulfinpyrazone Glucuronide [extracellular space] <=> Sulfinpyrazone Glucuronide [periplasm]. Sulfinpyrazone Glucuronide diffusion extracellular to periplasm, no gene assigned.
- H+ [periplasm] + Sulfinpyrazone Glucuronide [periplasm] => H+ [cytosol] + Sulfinpyrazone Glucuronide [cytosol]. Glucuronate transport in via proton symport Sulfinpyrazone Glucuronide, periplasmatic, no gene assigned.
- Sulfinpyrazone Sulfone Glucuronide [extracellular space] <=> Sulfinpyrazone Sulfone Glucuronide [periplasm]. Sulfinpyrazone Sulfone Glucuronide diffusion extracellular to periplasm, no gene assigned.
- H+ [periplasm] + Sulfinpyrazone Sulfone Glucuronide [periplasm] => H+ [cytosol] + Sulfinpyrazone Sulfone Glucuronide [cytosol]. Glucuronate transport in via proton symport Sulfinpyrazone Sulfone Glucuronide, periplasmatic, no gene assigned.
- Sulfinpyrazone Sulfone [cytosol] => Sulfinpyrazone Sulfone [periplasm]. beta-glucuronidase reaction product export Sulfinpyrazone Sulfone, periplasmatic, no gene assigned.
- Sulfinpyrazone Sulfone [extracellular space] <=> Sulfinpyrazone Sulfone [periplasm]. Sulfinpyrazone Sulfone diffusion extracellular to periplasm, no gene assigned.
- Sulfinpyrazone [cytosol] => Sulfinpyrazone [periplasm]. beta-glucuronidase reaction product export Sulfinpyrazone, periplasmatic, no gene assigned.
- Sulfinpyrazone [extracellular space] <=> Sulfinpyrazone [periplasm]. Sulfinpyrazone diffusion extracellular to periplasm, no gene assigned.
- Sitagliptin M3 (Ether Glucuronide Conjugate Of A Hydroxylated Derivative) [extracellular space] <=> Sitagliptin M3 (Ether Glucuronide Conjugate Of A Hydroxylated Derivative) [periplasm]. Sitagliptin M3 (Ether Glucuronide Conjugate Of A Hydroxylated Derivative) diffusion extracellular to periplasm, no gene assigned.
- H+ [periplasm] + Sitagliptin M3 (Ether Glucuronide Conjugate Of A Hydroxylated Derivative) [periplasm] => H+ [cytosol] + Sitagliptin M3 (Ether Glucuronide Conjugate Of A Hydroxylated Derivative) [cytosol]. Glucuronate transport in via proton symport Sitagliptin M3 (Ether Glucuronide Conjugate Of A Hydroxylated Derivative), periplasm... <Preview truncated at 128 characters>, no gene assigned.
- Sitagliptin M4 (N-Carbomyl Glucuronide Conjugate) [extracellular space] <=> Sitagliptin M4 (N-Carbomyl Glucuronide Conjugate) [periplasm]. Sitagliptin M4 (N-Carbomyl Glucuronide Conjugate) diffusion extracellular to periplasm, no gene assigned.
- H+ [periplasm] + Sitagliptin M4 (N-Carbomyl Glucuronide Conjugate) [periplasm] => H+ [cytosol] + Sitagliptin M4 (N-Carbomyl Glucuronide Conjugate) [cytosol]. Glucuronate transport in via proton symport Sitagliptin M4 (N-Carbomyl Glucuronide Conjugate), periplasmatic, no gene assigned.
- Sitagliptin [cytosol] => Sitagliptin [periplasm]. beta-glucuronidase reaction product export Sitagliptin, periplasmatic, no gene assigned.
- Sitagliptin [extracellular space] <=> Sitagliptin [periplasm]. Sitagliptin diffusion extracellular to periplasm, no gene assigned.
- Stachyose [extracellular space] <=> Stachyose [periplasm]. Stachyose diffusion extracellular to periplasm, no gene assigned.
- ATP [cytosol] + H2O [cytosol] + Stachyose [periplasm] => ADP [cytosol] + H+ [cytosol] + phosphate [cytosol] + Stachyose [cytosol]. stachyose transport via ABC system (import), periplasmatic, no gene assigned.
- Sucrose [extracellular space] <=> Sucrose [periplasm]. Sucrose diffusion extracellular to periplasm, no gene assigned.
- Phosphoenolpyruvate [cytosol] + Sucrose [periplasm] => Pyruvate [cytosol] + Sucrose 6-phosphate [cytosol]. sucrose transport via PEP:Pyr PTS, periplasmatic, no gene assigned.
- sulfoacetate [extracellular space] <=> sulfoacetate [periplasm]. sulfoacetate diffusion extracellular to periplasm, no gene assigned.
- ATP [cytosol] + H2O [cytosol] + sulfoacetate [periplasm] => ADP [cytosol] + H+ [cytosol] + phosphate [cytosol] + sulfoacetate [cytosol]. sulfoacetate transport via ABC system, periplasmatic, no gene assigned.
- S-4-Hydroxywarfarin Glucuronate [extracellular space] <=> S-4-Hydroxywarfarin Glucuronate [periplasm]. S-4-Hydroxywarfarin Glucuronate diffusion extracellular to periplasm, no gene assigned.
- S-4-Hydroxywarfarin Glucuronate [periplasm] + H+ [periplasm] => S-4-Hydroxywarfarin Glucuronate [cytosol] + H+ [cytosol]. Glucuronate transport in via proton symport S-4-Hydroxywarfarin Glucuronate, periplasmatic, no gene assigned.
- S-4-Hydroxywarfarin [cytosol] => S-4-Hydroxywarfarin [periplasm]. beta-glucuronidase reaction product export S-4-Hydroxywarfarin, periplasmatic, no gene assigned.
- S-4-Hydroxywarfarin [extracellular space] <=> S-4-Hydroxywarfarin [periplasm]. S-4-Hydroxywarfarin diffusion extracellular to periplasm, no gene assigned.
- S-6-Hydroxywarfarin Glucuronate [extracellular space] <=> S-6-Hydroxywarfarin Glucuronate [periplasm]. S-6-Hydroxywarfarin Glucuronate diffusion extracellular to periplasm, no gene assigned.
- S-6-Hydroxywarfarin Glucuronate [periplasm] + H+ [periplasm] => S-6-Hydroxywarfarin Glucuronate [cytosol] + H+ [cytosol]. Glucuronate transport in via proton symport S-6-Hydroxywarfarin Glucuronate, periplasmatic, no gene assigned.
- S-6-Hydroxywarfarin [cytosol] => S-6-Hydroxywarfarin [periplasm]. beta-glucuronidase reaction product export S-6-Hydroxywarfarin, periplasmatic, no gene assigned.
- S-6-Hydroxywarfarin [extracellular space] <=> S-6-Hydroxywarfarin [periplasm]. S-6-Hydroxywarfarin diffusion extracellular to periplasm, no gene assigned.
- D-Tagaturonate [extracellular space] <=> D-Tagaturonate [periplasm]. D-Tagaturonate diffusion extracellular to periplasm, no gene assigned.
- ATP [cytosol] + H2O [cytosol] + D-Tagaturonate [periplasm] => ADP [cytosol] + H+ [cytosol] + phosphate [cytosol] + D-Tagaturonate [cytosol]. D-Tagaturonate transport via ABC system, periplasmatic, no gene assigned.
- N-(2-Methyl-3-Chlorophenyl)-Anthranilic Acid [extracellular space] <=> N-(2-Methyl-3-Chlorophenyl)-Anthranilic Acid [periplasm]. N-(2-Methyl-3-Chlorophenyl)-Anthranilic Acid diffusion extracellular to periplasm, no gene assigned.
- H+ [periplasm] + N-(2-Methyl-3-Chlorophenyl)-Anthranilic Acid [periplasm] => H+ [cytosol] + N-(2-Methyl-3-Chlorophenyl)-Anthranilic Acid [cytosol]. Glucuronate transport in via proton symport N-(2-Methyl-3-Chlorophenyl)-Anthranilic Acid, periplasmatic, no gene assigned.
- Taurine [extracellular space] <=> Taurine [periplasm]. Taurine diffusion extracellular to periplasm, no gene assigned.
- ATP [cytosol] + H2O [cytosol] + Taurine [periplasm] => ADP [cytosol] + H+ [cytosol] + phosphate [cytosol] + Taurine [cytosol]. taurine transport via ABC system, periplasmatic (EC 3.6.3.36), no gene assigned.
- taurocholate [extracellular space] <=> taurocholate [periplasm]. Taurocholate diffusion extracellular to periplasm, no gene assigned.
- taurochenodeoxycholate [extracellular space] <=> taurochenodeoxycholate [periplasm]. taurochenodeoxycholate diffusion extracellular to periplasm, no gene assigned.
- Taurodeoxycholic acid [extracellular space] <=> Taurodeoxycholic acid [periplasm]. Taurodeoxycholic acid diffusion extracellular to periplasm, no gene assigned.
- Troglitazone Glucuronide [extracellular space] <=> Troglitazone Glucuronide [periplasm]. Troglitazone Glucuronide diffusion extracellular to periplasm, no gene assigned.
- H+ [periplasm] + Troglitazone Glucuronide [periplasm] => H+ [cytosol] + Troglitazone Glucuronide [cytosol]. Glucuronate transport in via proton symport Troglitazone Glucuronide, periplasmatic, no gene assigned.
- Troglitazone [cytosol] => Troglitazone [periplasm]. beta-glucuronidase reaction product export Troglitazone, periplasmatic, no gene assigned.
- Troglitazone [extracellular space] <=> Troglitazone [periplasm]. Troglitazone diffusion extracellular to periplasm, no gene assigned.
- 5,6,7,8-Tetrahydrofolate [cytosol] => 5,6,7,8-Tetrahydrofolate [periplasm]. Tetrahydrofolate secretion, periplasmatic, no gene assigned.
- 5,6,7,8-Tetrahydrofolate [extracellular space] <=> 5,6,7,8-Tetrahydrofolate [periplasm]. 5,6,7,8-Tetrahydrofolate diffusion extracellular to periplasm, no gene assigned.
- Thiamin [extracellular space] <=> Thiamin [periplasm]. Thiamin diffusion extracellular to periplasm, no gene assigned.
- ATP [cytosol] + H2O [cytosol] + Thiamin [periplasm] => ADP [cytosol] + H+ [cytosol] + phosphate [cytosol] + Thiamin [cytosol]. thiamine transport via ABC system, periplasmatic, no gene assigned.
- Thiamin [cytosol] => Thiamin [periplasm]. Thiamine export via diffusion, periplasmatic, no gene assigned.
- L-threonine [extracellular space] <=> L-threonine [periplasm]. L-threonine diffusion extracellular to periplasm, no gene assigned.
- H+ [periplasm] + L-threonine [periplasm] <=> H+ [cytosol] + L-threonine [cytosol]. L-threonine reversible transport via proton symport, periplasmatic, no gene assigned.
- thiomethyl-sulphoxide-conjugate-acetaminophen [cytosol] => thiomethyl-sulphoxide-conjugate-acetaminophen [periplasm]. beta-glucuronidase reaction product export thiomethyl-sulphoxide-conjugate-acetaminophen, periplasmatic, no gene assigned.
- thiomethyl-sulphoxide-conjugate-acetaminophen [extracellular space] <=> thiomethyl-sulphoxide-conjugate-acetaminophen [periplasm]. thiomethyl-sulphoxide-conjugate-acetaminophen diffusion extracellular to periplasm, no gene assigned.
- Thymidine [extracellular space] <=> Thymidine [periplasm]. Thymidine diffusion extracellular to periplasm, no gene assigned.
- H+ [periplasm] + Thymidine [periplasm] <=> H+ [cytosol] + Thymidine [cytosol]. Thymidine Transport in via Proton Symport Reversible, periplasmatic, no gene assigned.
- Sodium [periplasm] + Thymidine [periplasm] => Sodium [cytosol] + Thymidine [cytosol]. Thymidine Transport in via Sodium Symport, periplasmatic, no gene assigned.
- Tolfenamic Acid 1A [cytosol] => Tolfenamic Acid 1A [periplasm]. beta-glucuronidase reaction product export Tolfenamic Acid 1A, periplasmatic, no gene assigned.
- Tolfenamic Acid 1A [extracellular space] <=> Tolfenamic Acid 1A [periplasm]. Tolfenamic Acid 1A diffusion extracellular to periplasm, no gene assigned.
- Tolfenamic Acid 1B [cytosol] => Tolfenamic Acid 1B [periplasm]. beta-glucuronidase reaction product export Tolfenamic Acid 1B, periplasmatic, no gene assigned.
- Tolfenamic Acid 1B [extracellular space] <=> Tolfenamic Acid 1B [periplasm]. Tolfenamic Acid 1B diffusion extracellular to periplasm, no gene assigned.
- Tolfenamic Acid 1X [cytosol] => Tolfenamic Acid 1X [periplasm]. beta-glucuronidase reaction product export Tolfenamic Acid 1X, periplasmatic, no gene assigned.
- Tolfenamic Acid 1X [extracellular space] <=> Tolfenamic Acid 1X [periplasm]. Tolfenamic Acid 1X diffusion extracellular to periplasm, no gene assigned.
- Tolfenamic Acid 2A [cytosol] => Tolfenamic Acid 2A [periplasm]. beta-glucuronidase reaction product export Tolfenamic Acid 2A, periplasmatic, no gene assigned.
- Tolfenamic Acid 2A [extracellular space] <=> Tolfenamic Acid 2A [periplasm]. Tolfenamic Acid 2A diffusion extracellular to periplasm, no gene assigned.
- Tolfenamic Acid 2 [cytosol] => Tolfenamic Acid 2 [periplasm]. beta-glucuronidase reaction product export Tolfenamic Acid 2, periplasmatic, no gene assigned.
- Tolfenamic Acid 2 [extracellular space] <=> Tolfenamic Acid 2 [periplasm]. Tolfenamic Acid 2 diffusion extracellular to periplasm, no gene assigned.
- Tolfenamic Acid 3 [cytosol] => Tolfenamic Acid 3 [periplasm]. beta-glucuronidase reaction product export Tolfenamic Acid 3, periplasmatic, no gene assigned.
- Tolfenamic Acid 3 [extracellular space] <=> Tolfenamic Acid 3 [periplasm]. Tolfenamic Acid 3 diffusion extracellular to periplasm, no gene assigned.
- Tolfenamic Acid 4 [cytosol] => Tolfenamic Acid 4 [periplasm]. beta-glucuronidase reaction product export Tolfenamic Acid 4, periplasmatic, no gene assigned.
- Tolfenamic Acid 4 [extracellular space] <=> Tolfenamic Acid 4 [periplasm]. Tolfenamic Acid 4 diffusion extracellular to periplasm, no gene assigned.
- N-(2-Hydroxymethyl-3-Chlorophenyl)-Anthranilic Acid [extracellular space] <=> N-(2-Hydroxymethyl-3-Chlorophenyl)-Anthranilic Acid [periplasm]. N-(2-Hydroxymethyl-3-Chlorophenyl)-Anthranilic Acid  diffusion extracellular to periplasm, no gene assigned.
- H+ [periplasm] + N-(2-Hydroxymethyl-3-Chlorophenyl)-Anthranilic Acid [periplasm] => H+ [cytosol] + N-(2-Hydroxymethyl-3-Chlorophenyl)-Anthranilic Acid [cytosol]. Glucuronate transport in via proton symport N-(2-Hydroxymethyl-3-Chlorophenyl)-Anthranilic Acid, periplasmatic, no gene assigned.
- N-(2-Hydroxymethyl-3-Chloro-4-Hydroxyphenyl)-Anthranilic Acid [extracellular space] <=> N-(2-Hydroxymethyl-3-Chloro-4-Hydroxyphenyl)-Anthranilic Acid [periplasm]. N-(2-Hydroxymethyl-3-Chloro-4-Hydroxyphenyl)-Anthranilic Acid  diffusion extracellular to periplasm, no gene assigned.
- H+ [periplasm] + N-(2-Hydroxymethyl-3-Chloro-4-Hydroxyphenyl)-Anthranilic Acid [periplasm] => H+ [cytosol] + N-(2-Hydroxymethyl-3-Chloro-4-Hydroxyphenyl)-Anthranilic Acid [cytosol]. Glucuronate transport in via proton symport N-(2-Hydroxymethyl-3-Chloro-4-Hydroxyphenyl)-Anthranilic Acid, periplasmatic, no gene assigned.
- N-(2-Formyl-3-Chlorophenyl) Anthranilic Acid [extracellular space] <=> N-(2-Formyl-3-Chlorophenyl) Anthranilic Acid [periplasm]. N-(2-Formyl-3-Chlorophenyl) Anthranilic Acid  diffusion extracellular to periplasm, no gene assigned.
- H+ [periplasm] + N-(2-Formyl-3-Chlorophenyl) Anthranilic Acid [periplasm] => H+ [cytosol] + N-(2-Formyl-3-Chlorophenyl) Anthranilic Acid [cytosol]. Glucuronate transport in via proton symport N-(2-Formyl-3-Chlorophenyl) Anthranilic Acid, periplasmatic, no gene assigned.
- Tolfenamic Acid M4A [extracellular space] <=> Tolfenamic Acid M4A [periplasm]. Tolfenamic Acid M4A diffusion extracellular to periplasm, no gene assigned.
- H+ [periplasm] + Tolfenamic Acid M4A [periplasm] => H+ [cytosol] + Tolfenamic Acid M4A [cytosol]. Glucuronate transport in via proton symport Tolfenamic Acid M4A, periplasmatic, no gene assigned.
- N-(2-Methyl-3- Chloro-4-Hydroxyphenyl)-Anthranilic Acid [extracellular space] <=> N-(2-Methyl-3- Chloro-4-Hydroxyphenyl)-Anthranilic Acid [periplasm]. N-(2-Methyl-3- Chloro-4-Hydroxyphenyl)-Anthranilic Acid  diffusion extracellular to periplasm, no gene assigned.
- H+ [periplasm] + N-(2-Methyl-3- Chloro-4-Hydroxyphenyl)-Anthranilic Acid [periplasm] => H+ [cytosol] + N-(2-Methyl-3- Chloro-4-Hydroxyphenyl)-Anthranilic Acid [cytosol]. Glucuronate transport in via proton symport N-(2-Methyl-3- Chloro-4-Hydroxyphenyl)-Anthranilic Acid, periplasmatic, no gene assigned.
- Tolfenamic Acid M5A [extracellular space] <=> Tolfenamic Acid M5A [periplasm]. Tolfenamic Acid M5A diffusion extracellular to periplasm, no gene assigned.
- H+ [periplasm] + Tolfenamic Acid M5A [periplasm] => H+ [cytosol] + Tolfenamic Acid M5A [cytosol]. Glucuronate transport in via proton symport Tolfenamic Acid M5A, periplasmatic, no gene assigned.
- Tolfenamic Acid M5B [extracellular space] <=> Tolfenamic Acid M5B [periplasm]. Tolfenamic Acid M5B diffusion extracellular to periplasm, no gene assigned.
- H+ [periplasm] + Tolfenamic Acid M5B [periplasm] => H+ [cytosol] + Tolfenamic Acid M5B [cytosol]. Glucuronate transport in via proton symport Tolfenamic Acid M5B, periplasmatic, no gene assigned.
- N-(2-Methyl-3-Chloro-5-Hydroxyphenyl)-Anthranilic Acid [extracellular space] <=> N-(2-Methyl-3-Chloro-5-Hydroxyphenyl)-Anthranilic Acid [periplasm]. N-(2-Methyl-3-Chloro-5-Hydroxyphenyl)-Anthranilic Acid  diffusion extracellular to periplasm, no gene assigned.
- H+ [periplasm] + N-(2-Methyl-3-Chloro-5-Hydroxyphenyl)-Anthranilic Acid [periplasm] => H+ [cytosol] + N-(2-Methyl-3-Chloro-5-Hydroxyphenyl)-Anthranilic Acid [cytosol]. Glucuronate transport in via proton symport N-(2-Methyl-3-Chloro-5-Hydroxyphenyl)-Anthranilic Acid, periplasmatic, no gene assigned.
- N-(2-Methyl-3-Chloro-5-Hydroxyphenyl)-Anthranilic Acid [cytosol] => N-(2-Methyl-3-Chloro-5-Hydroxyphenyl)-Anthranilic Acid [periplasm]. beta-glucuronidase reaction product export N-(2-Methyl-3-Chloro-5-Hydroxyphenyl)-Anthranilic Acid, periplasmatic, no gene assigned.
- N-(2-Carboxy-3-Chlorophenyl)-Anthranilic Acid [extracellular space] <=> N-(2-Carboxy-3-Chlorophenyl)-Anthranilic Acid [periplasm]. N-(2-Carboxy-3-Chlorophenyl)-Anthranilic Acid  diffusion extracellular to periplasm, no gene assigned.
- H+ [periplasm] + N-(2-Carboxy-3-Chlorophenyl)-Anthranilic Acid [periplasm] => H+ [cytosol] + N-(2-Carboxy-3-Chlorophenyl)-Anthranilic Acid [cytosol]. Glucuronate transport in via proton symport N-(2-Carboxy-3-Chlorophenyl)-Anthranilic Acid, periplasmatic, no gene assigned.
- N-(2-Methyl-3-Chloro-4-Metoxyphenyl)-Anthranilic Acid [extracellular space] <=> N-(2-Methyl-3-Chloro-4-Metoxyphenyl)-Anthranilic Acid [periplasm]. N-(2-Methyl-3-Chloro-4-Metoxyphenyl)-Anthranilic Acid  diffusion extracellular to periplasm, no gene assigned.
- H+ [periplasm] + N-(2-Methyl-3-Chloro-4-Metoxyphenyl)-Anthranilic Acid [periplasm] => H+ [cytosol] + N-(2-Methyl-3-Chloro-4-Metoxyphenyl)-Anthranilic Acid [cytosol]. Glucuronate transport in via proton symport N-(2-Methyl-3-Chloro-4-Metoxyphenyl)-Anthranilic Acid, periplasmatic, no gene assigned.
- Tolfenamic Acid [cytosol] => Tolfenamic Acid [periplasm]. beta-glucuronidase reaction product export Tolfenamic Acid, periplasmatic, no gene assigned.
- Tolfenamic Acid [extracellular space] <=> Tolfenamic Acid [periplasm]. Tolfenamic Acid diffusion extracellular to periplasm, no gene assigned.
- Telmisartan Glucuronide [extracellular space] <=> Telmisartan Glucuronide [periplasm]. Telmisartan Glucuronide diffusion extracellular to periplasm, no gene assigned.
- H+ [periplasm] + Telmisartan Glucuronide [periplasm] => H+ [cytosol] + Telmisartan Glucuronide [cytosol]. Glucuronate transport in via proton symport Telmisartan Glucuronide, periplasmatic, no gene assigned.
- Telmisartan [cytosol] => Telmisartan [periplasm]. beta-glucuronidase reaction product export Telmisartan, periplasmatic, no gene assigned.
- Telmisartan [extracellular space] <=> Telmisartan [periplasm]. Telmisartan diffusion extracellular to periplasm, no gene assigned.
- thiomethyl-conjugate-acetaminophen [cytosol] => thiomethyl-conjugate-acetaminophen [periplasm]. beta-glucuronidase reaction product export thiomethyl-conjugate-acetaminophen, periplasmatic, no gene assigned.
- thiomethyl-conjugate-acetaminophen [extracellular space] <=> thiomethyl-conjugate-acetaminophen [periplasm]. thiomethyl-conjugate-acetaminophen diffusion extracellular to periplasm, no gene assigned.
- Trimethylamine N-oxide [extracellular space] <=> Trimethylamine N-oxide [periplasm]. Trimethylamine N-oxide diffusion extracellular to periplasm, no gene assigned.
- trimethylamine [extracellular space] <=> trimethylamine [periplasm]. trimethylamine diffusion extracellular to periplasm, no gene assigned.
- Tolcapone N-Acetyl Amino Glucuronide [extracellular space] <=> Tolcapone N-Acetyl Amino Glucuronide [periplasm]. Tolcapone N-Acetyl Amino Glucuronide diffusion extracellular to periplasm, no gene assigned.
- H+ [periplasm] + Tolcapone N-Acetyl Amino Glucuronide [periplasm] => H+ [cytosol] + Tolcapone N-Acetyl Amino Glucuronide [cytosol]. Glucuronate transport in via proton symport Tolcapone N-Acetyl Amino Glucuronide, periplasmatic, no gene assigned.
- Tolcapone N-Acetyl Amino Metabolite [cytosol] => Tolcapone N-Acetyl Amino Metabolite [periplasm]. beta-glucuronidase reaction product export Tolcapone N-Acetyl Amino Metabolite, periplasmatic, no gene assigned.
- Tolcapone N-Acetyl Amino Metabolite [extracellular space] <=> Tolcapone N-Acetyl Amino Metabolite [periplasm]. Tolcapone N-Acetyl Amino Metabolite diffusion extracellular to periplasm, no gene assigned.
- Tolcapone Amine Glucuronide [extracellular space] <=> Tolcapone Amine Glucuronide [periplasm]. Tolcapone Amine Glucuronide diffusion extracellular to periplasm, no gene assigned.
- H+ [periplasm] + Tolcapone Amine Glucuronide [periplasm] => H+ [cytosol] + Tolcapone Amine Glucuronide [cytosol]. Glucuronate transport in via proton symport Tolcapone Amine Glucuronide, periplasmatic, no gene assigned.
- Tolcapone Amine Derivative [cytosol] => Tolcapone Amine Derivative [periplasm]. beta-glucuronidase reaction product export Tolcapone Amine Derivative, periplasmatic, no gene assigned.
- Tolcapone Amine Derivative [extracellular space] <=> Tolcapone Amine Derivative [periplasm]. Tolcapone Amine Derivative diffusion extracellular to periplasm, no gene assigned.
- Tolcapone 3-Beta-D-Glucuronide [extracellular space] <=> Tolcapone 3-Beta-D-Glucuronide [periplasm]. Tolcapone 3-Beta-D-Glucuronide diffusion extracellular to periplasm, no gene assigned.
- H+ [periplasm] + Tolcapone 3-Beta-D-Glucuronide [periplasm] => H+ [cytosol] + Tolcapone 3-Beta-D-Glucuronide [cytosol]. Glucuronate transport in via proton symport Tolcapone 3-Beta-D-Glucuronide, periplasmatic, no gene assigned.
- Tolcapone [cytosol] => Tolcapone [periplasm]. beta-glucuronidase reaction product export Tolcapone?Ñ?è, periplasmatic, no gene assigned.
- Tolcapone [extracellular space] <=> Tolcapone [periplasm]. Tolcapone?Ñ?è diffusion extracellular to periplasm, no gene assigned.
- Tempol Hydroxylamine [cytosol] => Tempol Hydroxylamine [periplasm]. beta-glucuronidase reaction product export Tempol Hydroxylamine, periplasmatic, no gene assigned.
- Tempol Hydroxylamine [extracellular space] <=> Tempol Hydroxylamine [periplasm]. Tempol Hydroxylamine diffusion extracellular to periplasm, no gene assigned.
- Tempol 1-O-Glucuronide And 4-O-Glucoside [extracellular space] <=> Tempol 1-O-Glucuronide And 4-O-Glucoside [periplasm]. Tempol 1-O-Glucuronide And 4-O-Glucoside diffusion extracellular to periplasm, no gene assigned.
- H+ [periplasm] + Tempol 1-O-Glucuronide And 4-O-Glucoside [periplasm] => H+ [cytosol] + Tempol 1-O-Glucuronide And 4-O-Glucoside [cytosol]. Glucuronate transport in via proton symport Tempol 1-O-Glucuronide And 4-O-Glucoside, periplasmatic, no gene assigned.
- Tempol 4-O-Glucuronide [extracellular space] <=> Tempol 4-O-Glucuronide [periplasm]. Tempol 4-O-Glucuronide diffusion extracellular to periplasm, no gene assigned.
- H+ [periplasm] + Tempol 4-O-Glucuronide [periplasm] => H+ [cytosol] + Tempol 4-O-Glucuronide [cytosol]. Glucuronate transport in via proton symport Tempol 4-O-Glucuronide, periplasmatic, no gene assigned.
- Tempol 4-O-Glucoside [cytosol] => Tempol 4-O-Glucoside [periplasm]. beta-glucuronidase reaction product export Tempol 4-O-Glucoside, periplasmatic, no gene assigned.
- Tempol 4-O-Glucoside [extracellular space] <=> Tempol 4-O-Glucoside [periplasm]. Tempol 4-O-Glucoside diffusion extracellular to periplasm, no gene assigned.
- Trehalose [extracellular space] <=> Trehalose [periplasm]. Trehalose diffusion extracellular to periplasm, no gene assigned.
- Phosphoenolpyruvate [cytosol] + Trehalose [periplasm] => Pyruvate [cytosol] + alpha,alpha-Trehalose 6-phosphate [cytosol]. trehalose transport via PEP:Pyr PTS, periplasmatic (EC 2.7.1.69), no gene assigned.
- L-tryptophan [extracellular space] <=> L-tryptophan [periplasm]. L-tryptophan diffusion extracellular to periplasm, no gene assigned.
- H+ [periplasm] + L-tryptophan [periplasm] <=> H+ [cytosol] + L-tryptophan [cytosol]. L-tryptophan reversible transport via proton symport, periplasmatic, no gene assigned.
- thiomethyl-sulphoxide-acetaminophen-glucuronide [extracellular space] <=> thiomethyl-sulphoxide-acetaminophen-glucuronide [periplasm]. thiomethyl-sulphoxide-acetaminophen-glucuronide diffusion extracellular to periplasm, no gene assigned.
- H+ [periplasm] + thiomethyl-sulphoxide-acetaminophen-glucuronide [periplasm] => H+ [cytosol] + thiomethyl-sulphoxide-acetaminophen-glucuronide [cytosol]. Glucuronate transport in via proton symport thiomethyl-sulphoxide-acetaminophen-glucuronide, periplasmatic, no gene assigned.
- thiosulfate(2-) [extracellular space] <=> thiosulfate(2-) [periplasm]. thiosulfate(2-) diffusion extracellular to periplasm, no gene assigned.
- ATP [cytosol] + H2O [cytosol] + thiosulfate(2-) [periplasm] => ADP [cytosol] + H+ [cytosol] + phosphate [cytosol] + thiosulfate(2-) [cytosol]. thiosulfate transport via ABC system, periplasmatic (EC 3.6.3.25), no gene assigned.
- tetradecanoate (n-C14:0) [extracellular space] <=> tetradecanoate (n-C14:0) [periplasm]. tetradecanoate (n-C14:0) diffusion extracellular to periplasm, no gene assigned.
- H+ [periplasm] + tetradecanoate (n-C14:0) [periplasm] => H+ [cytosol] + tetradecanoate (n-C14:0) [cytosol]. Tetradecanoate transport via proton symport, periplasmatic, no gene assigned.
- L-tyrosine [extracellular space] <=> L-tyrosine [periplasm]. L-tyrosine diffusion extracellular to periplasm, no gene assigned.
- H+ [periplasm] + L-tyrosine [periplasm] <=> H+ [cytosol] + L-tyrosine [cytosol]. L-tyrosine reversible transport via proton symport, periplasmatic, no gene assigned.
- uracil [extracellular space] <=> uracil [periplasm]. uracil diffusion extracellular to periplasm, no gene assigned.
- H+ [periplasm] + uracil [periplasm] => H+ [cytosol] + uracil [cytosol]. uracil transport in via proton symport, periplasmatic, no gene assigned.
- Uridine [extracellular space] <=> Uridine [periplasm]. Uridine diffusion extracellular to periplasm, no gene assigned.
- H+ [periplasm] + Uridine [periplasm] <=> H+ [cytosol] + Uridine [cytosol]. Uridine Transport in via Proton Symport Reversible, periplasmatic, no gene assigned.
- Sodium [periplasm] + Uridine [periplasm] => Sodium [cytosol] + Uridine [cytosol]. Uridine Transport in via Sodium Symport, periplasmatic, no gene assigned.
- L-valine [extracellular space] <=> L-valine [periplasm]. L-valine diffusion extracellular to periplasm, no gene assigned.
- ATP [cytosol] + H2O [cytosol] + L-valine [periplasm] => ADP [cytosol] + H+ [cytosol] + phosphate [cytosol] + L-valine [cytosol]. L-valine transport via ABC system, periplasmatic, no gene assigned.
- H+ [periplasm] + L-valine [periplasm] <=> H+ [cytosol] + L-valine [cytosol]. L-valine reversible transport via proton symport, periplasmatic, no gene assigned.
- Xanthine [extracellular space] <=> Xanthine [periplasm]. Xanthine diffusion extracellular to periplasm, no gene assigned.
- H+ [periplasm] + Xanthine [periplasm] => H+ [cytosol] + Xanthine [cytosol]. xanthine transport in via proton symport, periplasmatic, no gene assigned.
- xanthosine [extracellular space] <=> xanthosine [periplasm]. xanthosine diffusion extracellular to periplasm, no gene assigned.
- H+ [periplasm] + xanthosine [periplasm] <=> H+ [cytosol] + xanthosine [cytosol]. Xanthosine transport via proton symport (periplasm), periplasmatic, no gene assigned.
- aldehydo-D-xylose [extracellular space] <=> aldehydo-D-xylose [periplasm]. aldehydo-D-xylose diffusion extracellular to periplasm, no gene assigned.
- ATP [cytosol] + H2O [cytosol] + aldehydo-D-xylose [periplasm] => ADP [cytosol] + H+ [cytosol] + phosphate [cytosol] + aldehydo-D-xylose [cytosol]. D-xylose transport via ABC system, periplasmatic, no gene assigned.
- aldehydo-D-xylose [periplasm] <=> aldehydo-D-xylose [cytosol]. D-Xylose Reversible Transport, periplasmatic, no gene assigned.
- Zinc [extracellular space] <=> Zinc [periplasm]. Zinc diffusion extracellular to periplasm, no gene assigned.
- ATP [cytosol] + H2O [cytosol] + Zinc [periplasm] => ADP [cytosol] + H+ [cytosol] + phosphate [cytosol] + Zinc [cytosol]. zinc transport via ABC system, periplasmatic (EC 3.6.3.5), no gene assigned.